One subsystem of consensus_com (YunliEricHsieh/IMIC), a genome-scale metabolic model of an organism or community that the file does not name: 10026 reactions and 4836 genes (part 8 of 47).
The model file names no subsystems; reactions are grouped by the subsystem or pathway that their identifiers have in BiGG, VMH, KEGG or MetaCyc, so a group may be only a fragment of its pathway.

1511. rxn90046_c2
   MNXM1105934 [extracellular space] + MNXM1 [cytosol_2] + MNXM73 [cytosol_2] => MNXM23 [cytosol_2] + MNXM1107574 [cytosol_2]
   Genes: HLX44_RS15315

1512. rxn90055_c2
   4 Sodium [extracellular space] + MNXM1 [cytosol_2] + MNXM40333 [cytosol_2] + MNXM9 [cytosol_2] => H2O [cytosol_2] + MNXM3 [cytosol_2] + 4 MNXM27 [cytosol_2]
   Genes: HLX44_RS21535 and HLX44_RS23210

1513. MNXR101369_e2
   2 H+ [extracellular space] + L-Malate [extracellular space] + MNXM27 [cytosol_2] + MNXM731835 [cytosol_2] => Sodium [extracellular space] + L-Lactate [extracellular space] + 2 MNXM1 [cytosol_2] + MNXM1107192 [cytosol_2]
   Genes: HLX44_RS11090

1514. MNXR101373_e2
   H+ [extracellular space] + MNXM1107192 [cytosol_2] => L-Malate [extracellular space] + MNXM1 [cytosol_2]
   Genes: HLX44_RS11805

1515. MNXR101368_c6
   L-Malate [extracellular space] + 2 Sodium [extracellular space] => 2 MNXM27 [cytosol_6] + MNXM1107192 [cytosol_6]
   Genes: HLX48_RS01770 or HLX48_RS07055 or HLX48_RS09700 or HLX48_RS12780

1516. MNXR101372_c6_r
   2 MNXM1 [cytosol_6] + MNXM1107192 [cytosol_6] => 2 H+ [extracellular space] + L-Malate [extracellular space]
   Genes: HLX48_RS01770 or HLX48_RS07055 or HLX48_RS09700 or HLX48_RS12780

1517. MNXR101372_c6
   2 H+ [extracellular space] + L-Malate [extracellular space] => 2 MNXM1 [cytosol_6] + MNXM1107192 [cytosol_6]
   Genes: HLX48_RS01770 or HLX48_RS07055 or HLX48_RS09700 or HLX48_RS12780

1518. MNXR100368_c6_r
   MNXM1 [cytosol_6] + MNXM29 [cytosol_6] => H+ [extracellular space] + Glycine [extracellular space]
   Genes: HLX48_RS00960 or HLX48_RS03370 or HLX48_RS07185 or HLX48_RS12620 or HLX48_RS14795

1519. MNXR100351_c7
   Sodium [extracellular space] + Glycine [extracellular space] => MNXM27 [cytosol_7] + MNXM29 [cytosol_7]
   Genes: HLX49_RS00460 or HLX49_RS02770 or HLX49_RS06130 or HLX49_RS07020 or HLX49_RS14290 or HLX49_RS16515

1520. MNXR100367_e4
   Glycine [extracellular space] + H2O [cytosol_4] + MNXM3 [cytosol_4] => MNXM1 [cytosol_4] + MNXM9 [cytosol_4] + MNXM40333 [cytosol_4] + MNXM29 [cytosol_4]
   Genes: HLX46_RS10875 or HLX46_RS10880

1521. MNXR100371_e4
   MNXM29 [cytosol_4] => Glycine [extracellular space]

1522. MNXR100368_e4
   H+ [extracellular space] + Glycine [extracellular space] => MNXM1 [cytosol_4] + MNXM29 [cytosol_4]
   Genes: HLX46_RS10075

1523. MNXR100351_e4
   Sodium [extracellular space] + Glycine [extracellular space] => MNXM27 [cytosol_4] + MNXM29 [cytosol_4]
   Genes: HLX46_RS09970

1524. MNXR188994_c4_r
   MNXM27 [cytosol_4] + MNXM1103104 [cytosol_4] => Sodium [extracellular space] + MNXM1103104 [extracellular space]
   Genes: HLX46_RS11690

1525. MNXR188992_c4
   H+ [extracellular space] + MNXM1103104 [extracellular space] => MNXM1 [cytosol_4] + MNXM1103104 [cytosol_4]
   Genes: HLX46_RS11690

1526. MNXR188994_c4
   Sodium [extracellular space] + MNXM1103104 [extracellular space] => MNXM27 [cytosol_4] + MNXM1103104 [cytosol_4]
   Genes: HLX46_RS11690

1527. MNXR104467_c4_r
   2 MNXM27 [cytosol_4] + MNXM58 [cytosol_4] => 2 Sodium [extracellular space] + Sulfate [extracellular space]
   Genes: HLX46_RS00860 or HLX46_RS03845 or HLX46_RS05205 or HLX46_RS11690

1528. MNXR104655_e4
   Sulfate [extracellular space] + H2O [cytosol_4] + MNXM3 [cytosol_4] => MNXM1 [cytosol_4] + MNXM9 [cytosol_4] + MNXM40333 [cytosol_4] + MNXM58 [cytosol_4]
   Genes: HLX46_RS07260 or (HLX46_RS07260 and HLX46_RS11790 and HLX46_RS13005)

1529. MNXR104467_c4
   2 Sodium [extracellular space] + Sulfate [extracellular space] => 2 MNXM27 [cytosol_4] + MNXM58 [cytosol_4]
   Genes: HLX46_RS00860 or HLX46_RS03845 or HLX46_RS05205 or HLX46_RS11690

1530. MNXR137617_c4_r
   MNXM27 [cytosol_4] + MNXM1105731 [cytosol_4] => D-Alanine [extracellular space] + Sodium [extracellular space]
   Genes: HLX46_RS10075 or HLX46_RS12845

1531. MNXR97135_e4
   H+ [extracellular space] + D-Alanine [extracellular space] => MNXM1 [cytosol_4] + MNXM1105731 [cytosol_4]
   Genes: HLX46_RS10075

1532. MNXR137617_c4
   D-Alanine [extracellular space] + Sodium [extracellular space] => MNXM27 [cytosol_4] + MNXM1105731 [cytosol_4]
   Genes: HLX46_RS10075 or HLX46_RS12845

1533. MNXR155669_e6
   D-Alanine [extracellular space] + MNXM3 [cytosol_6] + H2O [cytosol_6] => MNXM1 [cytosol_6] + MNXM40333 [cytosol_6] + MNXM9 [cytosol_6] + MNXM1105731 [cytosol_6]
   Genes: HLX48_RS07685

1534. MNXR188263_c6_r
   MNXM1 [cytosol_6] + MNXM1105941 [cytosol_6] => H+ [extracellular space] + Myo-Inositol [extracellular space]
   Genes: HLX48_RS14025

1535. MNXR188261_e6
   Myo-Inositol [extracellular space] + Sodium [extracellular space] => MNXM27 [cytosol_6] + MNXM1105941 [cytosol_6]
   Genes: HLX48_RS10735

1536. MNXR101803_e6
   H+ [extracellular space] + MNXM27 [cytosol_6] => Sodium [extracellular space] + MNXM1 [cytosol_6]
   Genes: HLX48_RS03605 or HLX48_RS03610 or HLX48_RS03615 or HLX48_RS03620 or HLX48_RS03625 or HLX48_RS04210 or HLX48_RS06065 or HLX48_RS06070

1537. MNXR188371_c6_r
   MNXM1 [cytosol_6] + MNXM1105842 [cytosol_6] => H+ [extracellular space] + D-Mannose [extracellular space]
   Genes: HLX48_RS14025

1538. MNXR188371_c4
   H+ [extracellular space] + D-Mannose [extracellular space] => MNXM1 [cytosol_4] + MNXM1105842 [cytosol_4]
   Genes: HLX46_RS06960

1539. MNXR188369_c4
   D-Mannose [extracellular space] + H2O [cytosol_4] + MNXM3 [cytosol_4] => MNXM1 [cytosol_4] + MNXM9 [cytosol_4] + MNXM40333 [cytosol_4] + MNXM1105842 [cytosol_4]
   Genes: HLX46_RS09425 or HLX46_RS12975

1540. MNXR145538_e6
   D-Mannose [extracellular space] + MNXM73 [cytosol_6] => MNXM23 [cytosol_6] + MNXM1105857 [cytosol_6]
   Genes: HLX48_RS07740 or HLX48_RS11705 or HLX48_RS11695 or (HLX48_RS07740 and HLX48_RS11695)

1541. MNXR188371_c6
   H+ [extracellular space] + D-Mannose [extracellular space] => MNXM1 [cytosol_6] + MNXM1105842 [cytosol_6]
   Genes: HLX48_RS14025

1542. MNXR102224_c6_r
   MNXM1 [cytosol_6] + MNXM741175 [cytosol_6] => H+ [extracellular space] + Ornithine [extracellular space]
   Genes: HLX48_RS01770 or HLX48_RS12135 or HLX48_RS14150

1543. MNXR102222_e4
   Ornithine [extracellular space] + H2O [cytosol_4] + MNXM3 [cytosol_4] => MNXM1 [cytosol_4] + MNXM9 [cytosol_4] + MNXM40333 [cytosol_4] + MNXM741175 [cytosol_4]
   Genes: HLX46_RS10880 or (HLX46_RS10535 and HLX46_RS10880)

1544. MNXR102225_c4
   H+ [extracellular space] + MNXM741175 [cytosol_4] => Ornithine [extracellular space] + MNXM1 [cytosol_4]
   Genes: HLX46_RS00860

1545. MNXR102223_e4
   Ornithine [extracellular space] => MNXM741175 [cytosol_4]
   Genes: HLX46_RS08350

1546. MNXR102223_e4_r
   MNXM741175 [cytosol_4] => Ornithine [extracellular space]
   Genes: HLX46_RS08350

1547. MNXR102224_c4
   H+ [extracellular space] + Ornithine [extracellular space] => MNXM1 [cytosol_4] + MNXM741175 [cytosol_4]
   Genes: HLX46_RS00860

1548. MNXR102222_e6
   Ornithine [extracellular space] + MNXM3 [cytosol_6] + H2O [cytosol_6] => MNXM1 [cytosol_6] + MNXM40333 [cytosol_6] + MNXM9 [cytosol_6] + MNXM741175 [cytosol_6]
   Genes: (HLX48_RS01730 and HLX48_RS01735) or (HLX48_RS01730 and HLX48_RS01735 and HLX48_RS01720) or (HLX48_RS01725 and HLX48_RS01730 and HLX48_RS01735 and HLX48_RS01720) or (HLX48_RS01735 and HLX48_RS01720 and HLX48_RS04000 and HLX48_RS04005)

1549. MNXR146309_c6_r
   MNXM1 [cytosol_6] + MNXM733623 [cytosol_6] => H+ [extracellular space] + L-Rhamnose-e0 [extracellular space]
   Genes: HLX48_RS07515

1550. MNXR146309_c6
   H+ [extracellular space] + L-Rhamnose-e0 [extracellular space] => MNXM1 [cytosol_6] + MNXM733623 [cytosol_6]
   Genes: HLX48_RS07515

1551. MNXR104622_c6_r
   2 MNXM1 [cytosol_6] + MNXM25 [cytosol_6] => 2 H+ [extracellular space] + Succinate [extracellular space]
   Genes: HLX48_RS04690 or HLX48_RS07055 or HLX48_RS09700 or HLX48_RS12135 or HLX48_RS12780

1552. MNXR104620_e7
   2 H+ [extracellular space] + Succinate [extracellular space] => 2 MNXM1 [cytosol_7] + MNXM25 [cytosol_7]
   Genes: HLX49_RS15265

1553. MNXR104618_c7
   Succinate [extracellular space] + H2O [cytosol_7] + MNXM3 [cytosol_7] => MNXM1 [cytosol_7] + MNXM9 [cytosol_7] + MNXM25 [cytosol_7] + MNXM40333 [cytosol_7]
   Genes: HLX49_RS08375

1554. MNXR158887_e4
   Succinate [extracellular space] + Sodium [extracellular space] => MNXM27 [cytosol_4] + MNXM25 [cytosol_4]
   Genes: HLX46_RS13555

1555. MNXR104723_e4
   L-tartrate [extracellular space] + MNXM25 [cytosol_4] => Succinate [extracellular space] + MNXM737997 [cytosol_4]

1556. MNXR104622_e4
   H+ [extracellular space] + Succinate [extracellular space] => MNXM1 [cytosol_4] + MNXM25 [cytosol_4]
   Genes: HLX46_RS12605

1557. MNXR104623_c4
   H+ [extracellular space] + MNXM25 [cytosol_4] => Succinate [extracellular space] + MNXM1 [cytosol_4]
   Genes: HLX46_RS00860 or HLX46_RS09520 or HLX46_RS12605 or HLX46_RS13555

1558. MNXR104618_c4
   Succinate [extracellular space] + H2O [cytosol_4] + MNXM3 [cytosol_4] => MNXM1 [cytosol_4] + MNXM9 [cytosol_4] + MNXM25 [cytosol_4] + MNXM40333 [cytosol_4]
   Genes: HLX46_RS01115 or HLX46_RS10410

1559. MNXR104723_e4_r
   Succinate [extracellular space] + MNXM737997 [cytosol_4] => L-tartrate [extracellular space] + MNXM25 [cytosol_4]

1560. L-tartrate transport (transport mechanism unknown - evidence from biolog data)
   L-tartrate [extracellular space] => L-tartrate [cytosol_14]

1561. L-tartrate transport (transport mechanism unknown - evidence from biolog data)
   L-tartrate [cytosol_14] => L-tartrate [extracellular space]

1562. MNXR104724_e3
   L-tartrate [extracellular space] => MNXM737997 [cytosol_3]
   Genes: none (spontaneous)

1563. MNXR104724_e3_r
   MNXM737997 [cytosol_3] => L-tartrate [extracellular space]
   Genes: HLX45_13915

1564. MNXR104723_e2
   L-tartrate [extracellular space] + MNXM25 [cytosol_2] => Succinate [extracellular space] + MNXM737997 [cytosol_2]

1565. MNXR104619_e6
   Succinate [extracellular space] => MNXM25 [cytosol_6]
   Genes: HLX48_RS04690

1566. MNXR104623_c6
   H+ [extracellular space] + MNXM25 [cytosol_6] => Succinate [extracellular space] + MNXM1 [cytosol_6]
   Genes: HLX48_RS04690 or HLX48_RS07055 or HLX48_RS09700 or HLX48_RS12135 or HLX48_RS12780

1567. MNXR136479_c6_r
   MNXM1 [cytosol_6] + MNXM1106181 [cytosol_6] => H+ [extracellular space] + MNXM1106181 [extracellular space]
   Genes: HLX48_RS14025

1568. MNXR136479_c6
   H+ [extracellular space] + MNXM1106181 [extracellular space] => MNXM1 [cytosol_6] + MNXM1106181 [cytosol_6]
   Genes: HLX48_RS14025

1569. MNXR189026_c6_r
   MNXM1 [cytosol_6] + MNXM1103769 [cytosol_6] => H+ [extracellular space] + Xanthosine-e0 [extracellular space]
   Genes: HLX48_RS12375

1570. MNXR189026_e4
   H+ [extracellular space] + Xanthosine-e0 [extracellular space] => MNXM1 [cytosol_4] + MNXM1103769 [cytosol_4]

1571. MNXR189026_c6
   H+ [extracellular space] + Xanthosine-e0 [extracellular space] => MNXM1 [cytosol_6] + MNXM1103769 [cytosol_6]
   Genes: HLX48_RS12375

1572. MNXR151452_c6_r
   MNXM1 [cytosol_6] + MNXM1106903 [cytosol_6] => H+ [extracellular space] + L-Fucose-e0 [extracellular space]
   Genes: HLX48_RS10055

1573. MNXR151452_c6
   H+ [extracellular space] + L-Fucose-e0 [extracellular space] => MNXM1 [cytosol_6] + MNXM1106903 [cytosol_6]
   Genes: HLX48_RS10055

1574. MNXR96907_c6_r
   MNXM1 [cytosol_6] + MNXM1105737 [cytosol_6] => H+ [extracellular space] + L-Carnitine [extracellular space]
   Genes: HLX48_RS04335

1575. MNXR96907_c7
   H+ [extracellular space] + L-Carnitine [extracellular space] => MNXM1 [cytosol_7] + MNXM1105737 [cytosol_7]
   Genes: HLX49_RS07190 or HLX49_RS07620

1576. MNXR96905_e4
   L-Carnitine [extracellular space] + H2O [cytosol_4] + MNXM3 [cytosol_4] => MNXM1 [cytosol_4] + MNXM9 [cytosol_4] + MNXM40333 [cytosol_4] + MNXM1105737 [cytosol_4]
   Genes: HLX46_RS12295 or (HLX46_RS12295 and HLX46_RS12300) or (HLX46_RS12200 and HLX46_RS12190 and HLX46_RS12195 and HLX46_RS12295)

1577. MNXR96907_e4
   H+ [extracellular space] + L-Carnitine [extracellular space] => MNXM1 [cytosol_4] + MNXM1105737 [cytosol_4]
   Genes: HLX46_RS10190

1578. MNXR190842_e4
   L-Carnitine [extracellular space] + MNXM1102523 [cytosol_4] => MNXM1105737 [cytosol_4] + MNXM1102523 [extracellular space]

1579. MNXR190838_e4
   H+ [extracellular space] + MNXM1102523 [extracellular space] => MNXM1 [cytosol_4] + MNXM1102523 [cytosol_4]
   Genes: HLX46_RS10190

1580. MNXR190836_e5
   MNXM1102523 [extracellular space] + H2O [cytosol_5] + MNXM3 [cytosol_5] => MNXM1 [cytosol_5] + MNXM9 [cytosol_5] + MNXM40333 [cytosol_5] + MNXM1102523 [cytosol_5]

1581. MNXR190842_e5
   L-Carnitine [extracellular space] + MNXM1102523 [cytosol_5] => MNXM1102523 [extracellular space] + MNXM1105737 [cytosol_5]

1582. MNXR190838_e1
   H+ [extracellular space] + MNXM1102523 [extracellular space] => MNXM1 [cytosol_1] + MNXM1102523 [cytosol_1]
   Genes: HLX43_02700 or (HLX43_04240 and HLX43_14525 and HLX43_14530 and HLX43_14535)

1583. MNXR190842_e1
   L-Carnitine [extracellular space] + MNXM1102523 [cytosol_1] => MNXM1102523 [extracellular space] + MNXM1105737 [cytosol_1]
   Genes: HLX43_08300 or HLX43_08540

1584. MNXR190838_e13
   H+ [extracellular space] + MNXM1102523 [extracellular space] => MNXM1 [cytosol_13] + MNXM1102523 [cytosol_13]
   Genes: HLV40_RS10895

1585. MNXR190842_e13
   L-Carnitine [extracellular space] + MNXM1102523 [cytosol_13] => MNXM1102523 [extracellular space] + MNXM1105737 [cytosol_13]

1586. MNXR97031_e13
   2 MNXM1 [cytosol_13] + 0.5 MNXM735438 [cytosol_13] + MNXM191 [cytosol_13] => 2 H+ [extracellular space] + H2O [cytosol_13] + MNXM232 [cytosol_13]
   Genes: HLV40_RS02530 or (HLV40_RS01515 and HLV40_RS01520 and HLV40_RS02530)

1587. MNXR99478_e13
   Formate [extracellular space] + 2 MNXM1 [cytosol_13] + MNXM232 [cytosol_13] => H+ [extracellular space] + CO2 [extracellular space] + MNXM191 [cytosol_13]
   Genes: HLV40_RS06925

1588. MNXR145787_e13
   2 MNXM1 [cytosol_13] + MNXM191 [cytosol_13] + MNXM732398 [cytosol_13] => 2 H+ [extracellular space] + H2O [cytosol_13] + MNXM232 [cytosol_13] + MNXM107 [cytosol_13]
   Genes: (HLV40_RS10355 and HLV40_RS10345 and HLV40_RS10400) or (HLV40_RS10355 and HLV40_RS10350 and HLV40_RS10345 and HLV40_RS10400)

1589. MNXR101912_e13
   MNXM107 [cytosol_13] => Nitrite [extracellular space]
   Genes: HLV40_RS10735

1590. MNXR101984_e5
   H+ [extracellular space] + Nitrite [extracellular space] => MNXM1 [cytosol_5] + MNXM107 [cytosol_5]
   Genes: HLX47_RS04705

1591. MNXR101912_e5
   MNXM107 [cytosol_5] => Nitrite [extracellular space]
   Genes: HLX47_RS05890

1592. MNXR101912_e5_r
   Nitrite [extracellular space] => MNXM107 [cytosol_5]
   Genes: HLX47_RS02575

1593. MNXR101995_e5
   Nitrate [extracellular space] + MNXM107 [cytosol_5] => Nitrite [extracellular space] + MNXM732398 [cytosol_5]
   Genes: HLX47_RS06995

1594. MNXR101984_e1
   H+ [extracellular space] + Nitrite [extracellular space] => MNXM1 [cytosol_1] + MNXM107 [cytosol_1]
   Genes: HLX43_05970 or HLX43_12775

1595. MNXR101985_e1
   H+ [extracellular space] + MNXM107 [cytosol_1] => Nitrite [extracellular space] + MNXM1 [cytosol_1]
   Genes: HLX43_05975

1596. MNXR141845_c1
   Nitrite [extracellular space] + 2 MNXM1 [cytosol_1] + MNXM731962 [cytosol_1] => NO-e0 [extracellular space] + H2O [extracellular space] + MNXM731953 [cytosol_1]
   Genes: HLX43_00670

1597. MNXR101984_e12
   H+ [extracellular space] + Nitrite [extracellular space] => MNXM1 [cytosol_12] + MNXM107 [cytosol_12]
   Genes: HLV32_RS04350 or HLV32_RS06345

1598. MNXR101912_e12
   MNXM107 [cytosol_12] => Nitrite [extracellular space]
   Genes: HLV32_RS08440

1599. MNXR101912_e12_r
   Nitrite [extracellular space] => MNXM107 [cytosol_12]
   Genes: HLV32_RS02680

1600. MNXR101984_c10
   H+ [extracellular space] + Nitrite [extracellular space] => MNXM1 [cytosol_10] + MNXM107 [cytosol_10]
   Genes: HRD57_11705 and HRD57_01235

1601. MNXR101984_c10_r
   MNXM1 [cytosol_10] + MNXM107 [cytosol_10] => H+ [extracellular space] + Nitrite [extracellular space]
   Genes: HRD57_11705 and HRD57_01235

1602. MNXR101984_e13
   H+ [extracellular space] + Nitrite [extracellular space] => MNXM1 [cytosol_13] + MNXM107 [cytosol_13]
   Genes: HLV40_RS12885

1603. MNXR101995_e13
   Nitrate [extracellular space] + MNXM107 [cytosol_13] => Nitrite [extracellular space] + MNXM732398 [cytosol_13]
   Genes: HLV40_RS10360

1604. MNXR141845_c13
   Nitrite [extracellular space] + 2 MNXM1 [cytosol_13] + MNXM731962 [cytosol_13] => NO-e0 [extracellular space] + H2O [extracellular space] + MNXM731953 [cytosol_13]
   Genes: HLV40_RS10415

1605. MNXR101912_e13_r
   Nitrite [extracellular space] => MNXM107 [cytosol_13]
   Genes: HLV40_RS10735

1606. MNXR101985_c13
   H+ [extracellular space] + MNXM107 [cytosol_13] => Nitrite [extracellular space] + MNXM1 [cytosol_13]
   Genes: HLV40_RS10360 or HLV40_RS10365

1607. MNXR141845_c8
   Nitrite [extracellular space] + 2 MNXM1 [cytosol_8] + MNXM731962 [cytosol_8] => NO-e0 [extracellular space] + H2O [extracellular space] + MNXM731953 [cytosol_8]
   Genes: HLX50_22410

1608. MNXR142367_c8
   MNXM1 [cytosol_8] + 2 MNXM731953 [cytosol_8] + MNXM89812 [cytosol_8] => 3 H+ [extracellular space] + 2 MNXM731962 [cytosol_8] + MNXM12236 [cytosol_8]
   Genes: HLX50_22775 and HLX50_22770

1609. MNXR142367_c8_r
   3 H+ [extracellular space] + 2 MNXM731962 [cytosol_8] + MNXM12236 [cytosol_8] => MNXM1 [cytosol_8] + 2 MNXM731953 [cytosol_8] + MNXM89812 [cytosol_8]
   Genes: HLX50_22775 and HLX50_22770

1610. MNXR96964_e8
   2 MNXM1 [cytosol_8] + MNXM191 [cytosol_8] + 2 MNXM731967 [cytosol_8] => 2 H+ [extracellular space] + MNXM232 [cytosol_8] + 2 MNXM5750 [cytosol_8]
   Genes: HLX50_22775 and HLX50_22770

1611. MNXR100177_e8
   D-Glucose [extracellular space] + H2O [extracellular space] + MNXM232 [cytosol_8] => H+ [extracellular space] + D-Gluconate [extracellular space] + MNXM191 [cytosol_8]
   Genes: HLX50_19585

1612. MNXR97031_e8
   2 MNXM1 [cytosol_8] + 0.5 MNXM735438 [cytosol_8] + MNXM191 [cytosol_8] => 2 H+ [extracellular space] + H2O [cytosol_8] + MNXM232 [cytosol_8]
   Genes: HLX50_17215 or (HLX50_02375 and HLX50_02380)

1613. MNXR101878_e8
   4 MNXM1 [cytosol_8] + MNXM10 [cytosol_8] + MNXM27 [cytosol_8] + MNXM232 [cytosol_8] => 3 H+ [extracellular space] + Sodium [extracellular space] + MNXM8 [cytosol_8] + MNXM191 [cytosol_8]
   Genes: HLX50_06375 and HLX50_08375 and HLX50_08360 and HLX50_08370 and HLX50_08805 and HLX50_23105

1614. MNXR145787_e8
   2 MNXM1 [cytosol_8] + MNXM191 [cytosol_8] + MNXM732398 [cytosol_8] => 2 H+ [extracellular space] + H2O [cytosol_8] + MNXM232 [cytosol_8] + MNXM107 [cytosol_8]
   Genes: HLX50_03850 or (HLX50_03850 and HLX50_03855)

1615. MNXR101912_e8
   MNXM107 [cytosol_8] => Nitrite [extracellular space]

1616. MNXR101984_c8
   H+ [extracellular space] + Nitrite [extracellular space] => MNXM1 [cytosol_8] + MNXM107 [cytosol_8]
   Genes: HLX50_23170

1617. MNXR101985_c8
   H+ [extracellular space] + MNXM107 [cytosol_8] => Nitrite [extracellular space] + MNXM1 [cytosol_8]
   Genes: HLX50_23170

1618. MNXR101912_e8_r
   Nitrite [extracellular space] => MNXM107 [cytosol_8]

1619. MNXR137682_c8
   3 methymenaquinol 7-e0 [extracellular space] + 2 MNXM1 [cytosol_8] + MNXM107 [cytosol_8] => 3 methylmenaquinone 7-e0 [extracellular space] + 2 H2O [cytosol_8] + MNXM729302 [cytosol_8]
   Genes: HLX50_21355

1620. MNXR101951_e8
   H+ [extracellular space] + MNXM729302 [cytosol_8] => Ammonium [extracellular space] + MNXM1 [cytosol_8]
   Genes: HLX50_18875

1621. MNXR151671_e8
   4 MNXM1 [cytosol_8] + 0.5 MNXM735438 [cytosol_8] + 2 MNXM1108006 [cytosol_8] => 2 H+ [extracellular space] + H2O [cytosol_8] + 2 MNXM731954 [cytosol_8]
   Genes: HLX50_22910

1622. MNXR97032_e8
   2 MNXM1 [cytosol_8] + 0.5 MNXM735438 [cytosol_8] + MNXM223 [cytosol_8] => 2 H+ [extracellular space] + H2O [cytosol_8] + MNXM509 [cytosol_8]
   Genes: HLX50_17215

1623. MNXR96971_e8
   2 MNXM1 [cytosol_8] + 0.5 MNXM735438 [cytosol_8] + 2 MNXM5750 [cytosol_8] => 2 H+ [extracellular space] + H2O [cytosol_8] + 2 MNXM731967 [cytosol_8]
   Genes: HLX50_08220 and HLX50_08225 and HLX50_21590

1624. MNXR155412_e8
   Reduced pyrroloquinoline-quinone [extracellular space] + 2 MNXM731967 [cytosol_8] => Pyrroloquinoline-quinone [extracellular space] + 2 MNXM5750 [cytosol_8]
   Genes: HLX50_18960

1625. MNXR155065_e8
   Hydrogen peroxide [extracellular space] + 2 MNXM5750 [cytosol_8] => 2 H2O [extracellular space] + 2 MNXM731967 [cytosol_8]
   Genes: HLX50_14760

1626. MNXR145789_e8
   2 MNXM1 [cytosol_8] + MNXM223 [cytosol_8] + MNXM732398 [cytosol_8] => 2 H+ [extracellular space] + H2O [cytosol_8] + MNXM509 [cytosol_8] + MNXM107 [cytosol_8]
   Genes: HLX50_03850 and HLX50_03855

1627. MNXR137683_c8
   3 mql7-e0 [extracellular space] + 2 MNXM1 [cytosol_8] + MNXM107 [cytosol_8] => 3 Menaquinone 7-e0 [extracellular space] + 2 H2O [cytosol_8] + MNXM729302 [cytosol_8]
   Genes: HLX50_21355

1628. MNXR137659_c2_r
   Menaquinone 7-e0 [extracellular space] + MNXM25 [cytosol_2] => mql7-e0 [extracellular space] + MNXM737340 [cytosol_2]
   Genes: HLX44_RS08690 or HLX44_RS15015 or HLX44_RS15010

1629. MNXR99714_c2
   H+ [extracellular space] + MNXM737340 [cytosol_2] => Fumarate [extracellular space] + MNXM1 [cytosol_2]
   Genes: HLX44_RS05155 or HLX44_RS16855 or HLX44_RS18130 or HLX44_RS19745

1630. rxn90057_c2
   4 MNXM1 [cytosol_2] + 2 MNXM169 [cytosol_2] => 2 H+ [extracellular space] + 2 MNXM178 [cytosol_2] + MNXM1108018 [cytosol_2]
   Genes: HLX44_RS02940 or HLX44_RS14595 or HLX44_RS15790 and HLX44_RS18835 or HLX44_RS19975 and HLX44_RS18840

1631. MNXR100495_c2
   MNXM1108018 [cytosol_2] => Hydrogen [extracellular space]
   Genes: HLX44_RS14895

1632. MNXR100495_c2_r
   Hydrogen [extracellular space] => MNXM1108018 [cytosol_2]
   Genes: HLX44_RS14895

1633. rxn90057_c2_r
   2 H+ [extracellular space] + 2 MNXM178 [cytosol_2] + MNXM1108018 [cytosol_2] => 4 MNXM1 [cytosol_2] + 2 MNXM169 [cytosol_2]
   Genes: HLX44_RS02940 or HLX44_RS14595 or HLX44_RS15790 and HLX44_RS18835 or HLX44_RS19975 and HLX44_RS18840

1634. rxn90058_c2
   3 MNXM1 [cytosol_2] + MNXM1145 [cytosol_2] + MNXM2014 [cytosol_2] => 2 H+ [extracellular space] + MNXM1933 [cytosol_2] + MNXM399 [cytosol_2] + MNXM921 [cytosol_2]
   Genes: HLX44_RS08680 and HLX44_RS13940 and HLX44_RS13940

1635. rxn90058_c2_r
   2 H+ [extracellular space] + MNXM1933 [cytosol_2] + MNXM399 [cytosol_2] + MNXM921 [cytosol_2] => 3 MNXM1 [cytosol_2] + MNXM1145 [cytosol_2] + MNXM2014 [cytosol_2]
   Genes: HLX44_RS08680 and HLX44_RS13940 and HLX44_RS13940

1636. rxn90076_c2
   MNXM166689 [extracellular space] + MNXM1 [cytosol_2] + MNXM10 [cytosol_2] => MNXM18754 [extracellular space] + MNXM8 [cytosol_2]
   Genes: HLX44_RS02065 or HLX44_RS04355

1637. rxn90076_c1_r
   MNXM18754 [extracellular space] + MNXM8 [cytosol_1] => MNXM166689 [extracellular space] + MNXM1 [cytosol_1] + MNXM10 [cytosol_1]
   Genes: HLX43_04195

1638. MNXR104805_c1
   2 H+ [extracellular space] + MNXM10 [cytosol_1] + MNXM5 [cytosol_1] => 2 MNXM1 [cytosol_1] + MNXM8 [cytosol_1] + MNXM738702 [cytosol_1]
   Genes: HLX43_01085 or HLX43_15630

1639. MNXR96759_e1
   Cellobiose [extracellular space] + 2 MNXM1 [cytosol_1] + MNXM73 [cytosol_1] => MNXM23 [cytosol_1] + MNXM728642 [cytosol_1]

1640. MNXR157517_e1_r
   MNXM23 [cytosol_1] + MNXM1103987 [cytosol_1] => D-Galactose [extracellular space] + MNXM73 [cytosol_1]
   Genes: HLX43_07195

1641. MNXR157517_e2
   D-Galactose [extracellular space] + MNXM73 [cytosol_2] => MNXM23 [cytosol_2] + MNXM1103987 [cytosol_2]
   Genes: HLX44_RS09320

1642. MNXR144946_e2
   H+ [extracellular space] + D-Galactose [extracellular space] => MNXM1 [cytosol_2] + MNXM1108175 [cytosol_2]
   Genes: HLX44_RS23015

1643. MNXR136581_c2
   MNXM1 [cytosol_2] + MNXM11 [cytosol_2] => H+ [extracellular space] + MNXM11 [extracellular space]
   Genes: HLX44_RS03180

1644. MNXR136581_e5
   H+ [extracellular space] + MNXM11 [extracellular space] => MNXM1 [cytosol_5] + MNXM11 [cytosol_5]
   Genes: HLX47_RS05035

1645. MNXR136581_c5
   MNXM1 [cytosol_5] + MNXM11 [cytosol_5] => H+ [extracellular space] + MNXM11 [extracellular space]
   Genes: HLX47_RS00210 and HLX47_RS08100 and HLX47_RS11305

1646. MNXR103111_e1
   MNXM11 [extracellular space] + H2O [cytosol_1] + MNXM3 [cytosol_1] => MNXM1 [cytosol_1] + MNXM11 [cytosol_1] + MNXM40333 [cytosol_1] + MNXM9 [cytosol_1]
   Genes: HLX43_11845

1647. MNXR97037_e1
   2 MNXM1 [cytosol_1] + 0.5 MNXM735438 [cytosol_1] + MNXM12233 [cytosol_1] => 2 H+ [extracellular space] + H2O [cytosol_1] + MNXM12236 [cytosol_1]
   Genes: HLX43_10385

1648. MNXR104631_e1
   2 H+ [extracellular space] + MNXM1105762 [cytosol_1] + MNXM12236 [cytosol_1] => 2 MNXM1 [cytosol_1] + MNXM1105936 [cytosol_1] + MNXM12233 [cytosol_1]
   Genes: HLX43_14660 or (HLX43_14660 and HLX43_14665)

1649. MNXR102059_e1
   2 MNXM1 [cytosol_1] + MNXM12233 [cytosol_1] + MNXM732398 [cytosol_1] => 2 H+ [extracellular space] + H2O [cytosol_1] + MNXM12236 [cytosol_1] + MNXM107 [cytosol_1]
   Genes: HLX43_05145

1650. MNXR155778_e1
   MNXM1 [cytosol_1] + MNXM455 [cytosol_1] => 2,3-dihydroxybenzoate [extracellular space]
   Genes: HLX43_12845

1651. MNXR145787_e1
   2 MNXM1 [cytosol_1] + MNXM191 [cytosol_1] + MNXM732398 [cytosol_1] => 2 H+ [extracellular space] + H2O [cytosol_1] + MNXM232 [cytosol_1] + MNXM107 [cytosol_1]
   Genes: HLX43_05975

1652. MNXR100753_c1
   2 MNXM1 [cytosol_1] + MNXM1108018 [cytosol_1] + MNXM232 [cytosol_1] => 2 H+ [extracellular space] + MNXM191 [cytosol_1]
   Genes: HLX43_01895 and HLX43_02415 or HLX43_04775 or HLX43_06750 or HLX43_13235 and HLX43_13240

1653. MNXR97031_c1
   2 MNXM1 [cytosol_1] + 0.5 MNXM735438 [cytosol_1] + MNXM191 [cytosol_1] => 2 H+ [extracellular space] + H2O [cytosol_1] + MNXM232 [cytosol_1]
   Genes: HLX43_07235

1654. MNXR137699_c1
   MNXM1 [cytosol_1] + MNXM10 [cytosol_1] + 2 MNXM27 [cytosol_1] + MNXM232 [cytosol_1] => 2 Sodium [extracellular space] + MNXM8 [cytosol_1] + MNXM191 [cytosol_1]

1655. MNXR99476_c1
   3 MNXM1 [cytosol_1] + MNXM39 [cytosol_1] + MNXM232 [cytosol_1] => 2 H+ [extracellular space] + MNXM13 [cytosol_1] + MNXM191 [cytosol_1]
   Genes: HLX51_10330

1656. MNXR96810_e1_r
   MNXM13 [cytosol_1] => CO2 [extracellular space]
   Genes: HLX43_03190 or HLX43_05925

1657. export_MNXM13_1
   MNXM13 [cytosol_1] => CO2 [extracellular space]

1658. MNXR145789_e1
   2 MNXM1 [cytosol_1] + MNXM223 [cytosol_1] + MNXM732398 [cytosol_1] => 2 H+ [extracellular space] + H2O [cytosol_1] + MNXM509 [cytosol_1] + MNXM107 [cytosol_1]
   Genes: HLX43_08540 or HLX43_11330 or HLX43_11335 or (HLX43_03635 and HLX43_09315 and HLX43_09320)

1659. MNXR100754_c1
   2 MNXM1 [cytosol_1] + MNXM1108018 [cytosol_1] + MNXM509 [cytosol_1] => 2 H+ [extracellular space] + MNXM223 [cytosol_1]
   Genes: HLX43_01895 and HLX43_02415 or HLX43_04775 or HLX43_06750 or HLX43_13235 and HLX43_13240

1660. MNXR97032_c1
   2 MNXM1 [cytosol_1] + 0.5 MNXM735438 [cytosol_1] + MNXM223 [cytosol_1] => 2 H+ [extracellular space] + H2O [cytosol_1] + MNXM509 [cytosol_1]
   Genes: HLX43_04160 and HLX43_04165

1661. MNXR102098_e1
   MNXM1 [cytosol_1] + MNXM46 [cytosol_1] + 2 MNXM27 [cytosol_1] => 2 Sodium [extracellular space] + MNXM13 [cytosol_1] + MNXM23 [cytosol_1]
   Genes: HLX43_06815

1662. MNXR145407_e1_r
   MNXM23 [cytosol_1] + MNXM1106813 [cytosol_1] => Lactose [extracellular space] + MNXM73 [cytosol_1]
   Genes: HLX43_13770

1663. MNXR188315_e5
   H+ [extracellular space] + Lactose [extracellular space] => MNXM1 [cytosol_5] + MNXM1104432 [cytosol_5]
   Genes: HLX47_RS06105

1664. MNXR188318_e5
   H+ [extracellular space] + MNXM1104432 [cytosol_5] => Lactose [extracellular space] + MNXM1 [cytosol_5]
   Genes: HLX47_RS05840 or HLX47_RS11300

1665. MNXR145407_e1
   Lactose [extracellular space] + MNXM73 [cytosol_1] => MNXM23 [cytosol_1] + MNXM1106813 [cytosol_1]
   Genes: HLX43_04385

1666. MNXR103385_c1_r
   MNXM1 [cytosol_1] + MNXM23 [cytosol_1] => H+ [extracellular space] + Pyruvate [extracellular space]
   Genes: HLX43_04355 or HLX43_05430 or HLX43_14370

1667. Pyruvate transport via sodium symport
   Pyruvate [extracellular space] + Sodium [extracellular space] => Pyruvate [cytosol_14] + Sodium [cytosol_14]
   Genes: HLV39_RS05230

1668. MNXR103387_e3
   Pyruvate [extracellular space] + Sodium [extracellular space] => MNXM23 [cytosol_3] + MNXM27 [cytosol_3]
   Genes: HLX45_09895

1669. MNXR103385_c3
   H+ [extracellular space] + Pyruvate [extracellular space] => MNXM23 [cytosol_3] + MNXM1 [cytosol_3]
   Genes: HLX45_11920 or HLX45_14905

1670. MNXR103385_e4
   H+ [extracellular space] + Pyruvate [extracellular space] => MNXM1 [cytosol_4] + MNXM23 [cytosol_4]
   Genes: HLX46_RS04705

1671. MNXR103387_e4
   Pyruvate [extracellular space] + Sodium [extracellular space] => MNXM27 [cytosol_4] + MNXM23 [cytosol_4]
   Genes: HLX46_RS04705

1672. MNXR103385_e6
   H+ [extracellular space] + Pyruvate [extracellular space] => MNXM1 [cytosol_6] + MNXM23 [cytosol_6]
   Genes: HLX48_RS06080

1673. MNXR144617_c6_r
   MNXM1 [cytosol_6] + MNXM724515 [cytosol_6] => H+ [extracellular space] + crotonobetaine-e0 [extracellular space]
   Genes: HLX48_RS04335

1674. MNXR144617_c7
   H+ [extracellular space] + crotonobetaine-e0 [extracellular space] => MNXM1 [cytosol_7] + MNXM724515 [cytosol_7]
   Genes: HLX49_RS07620

1675. MNXR144545_c6
   crotonobetaine-e0 [extracellular space] + MNXM3 [cytosol_6] + H2O [cytosol_6] => MNXM1 [cytosol_6] + MNXM40333 [cytosol_6] + MNXM9 [cytosol_6] + MNXM724515 [cytosol_6]
   Genes: HLX48_RS04335

1676. MNXR135764_c6_r
   Copper [extracellular space] + MNXM1 [cytosol_6] => H+ [extracellular space] + MNXM731166 [cytosol_6]
   Genes: HLX48_RS05345 or HLX48_RS05730

1677. MNXR135764_c6
   H+ [extracellular space] + MNXM731166 [cytosol_6] => Copper [extracellular space] + MNXM1 [cytosol_6]
   Genes: HLX48_RS05345 or HLX48_RS05730

1678. MNXR97325_c6_r
   MNXM1 [cytosol_6] + MNXM647 [cytosol_6] => H+ [extracellular space] + Deoxyguanosine-e0 [extracellular space]
   Genes: HLX48_RS12375

1679. MNXR97325_c6
   H+ [extracellular space] + Deoxyguanosine-e0 [extracellular space] => MNXM1 [cytosol_6] + MNXM647 [cytosol_6]
   Genes: HLX48_RS12375

1680. MNXR97838_c6_r
   MNXM1 [cytosol_6] + MNXM731834 [cytosol_6] => H+ [extracellular space] + MNXM731834 [extracellular space]
   Genes: HLX48_RS01770

1681. MNXR97838_e7
   H+ [extracellular space] + MNXM731834 [extracellular space] => MNXM1 [cytosol_7] + MNXM731834 [cytosol_7]
   Genes: HLX49_RS01585

1682. MNXR97838_e4
   H+ [extracellular space] + MNXM731834 [extracellular space] => MNXM1 [cytosol_4] + MNXM731834 [cytosol_4]
   Genes: HLX46_RS01810

1683. MNXR97838_c6
   H+ [extracellular space] + MNXM731834 [extracellular space] => MNXM1 [cytosol_6] + MNXM731834 [cytosol_6]
   Genes: HLX48_RS01770

1684. ferrichrome transport via ton system (extracellular)
   MNXM1 [cytosol_6] => H+ [extracellular space] + MNXM733435 [extracellular space]
   Genes: HLX48_RS00540

1685. MNXR153567_c7
   H2O [cytosol_7] + MNXM3 [cytosol_7] + MNXM733435 [extracellular space] => MNXM1 [cytosol_7] + MNXM9 [cytosol_7] + MNXM40333 [cytosol_7] + MNXM733435 [cytosol_7]
   Genes: HLX49_RS03255

1686. MNXR153567_c6
   MNXM733435 [extracellular space] + MNXM3 [cytosol_6] + H2O [cytosol_6] => MNXM1 [cytosol_6] + MNXM40333 [cytosol_6] + MNXM9 [cytosol_6] + MNXM733435 [cytosol_6]
   Genes: HLX48_RS00540

1687. MNXR188317_c6_r
   MNXM1 [cytosol_6] + MNXM1104434 [cytosol_6] => H+ [extracellular space] + LACT-e0 [extracellular space]
   Genes: HLX48_RS14025

1688. MNXR188314_c6
   LACT-e0 [extracellular space] + MNXM3 [cytosol_6] + H2O [cytosol_6] => MNXM1 [cytosol_6] + MNXM40333 [cytosol_6] + MNXM9 [cytosol_6] + MNXM1104434 [cytosol_6]
   Genes: HLX48_RS00230 or HLX48_RS00235 or HLX48_RS06435 or HLX48_RS09725 or HLX48_RS10060 or HLX48_RS10055

1689. MNXR188320_c6
   H+ [extracellular space] + MNXM1104434 [cytosol_6] => LACT-e0 [extracellular space] + MNXM1 [cytosol_6]
   Genes: HLX48_RS14025

1690. MNXR188317_c6
   H+ [extracellular space] + LACT-e0 [extracellular space] => MNXM1 [cytosol_6] + MNXM1104434 [cytosol_6]
   Genes: HLX48_RS14025

1691. MNXR101266_c6_r
   MNXM1 [cytosol_6] + MNXM1106164 [cytosol_6] => H+ [extracellular space] + L-Lysine [extracellular space]
   Genes: HLX48_RS12135

1692. MNXR101265_e4
   L-Lysine [extracellular space] + H2O [cytosol_4] + MNXM3 [cytosol_4] => MNXM1 [cytosol_4] + MNXM9 [cytosol_4] + MNXM40333 [cytosol_4] + MNXM1106164 [cytosol_4]
   Genes: HLX46_RS10875 or HLX46_RS10880

1693. MNXR101267_e4
   H+ [extracellular space] + MNXM1106164 [cytosol_4] => L-Lysine [extracellular space] + MNXM1 [cytosol_4]
   Genes: HLX46_RS07120 or HLX46_RS14290

1694. MNXR101266_e4
   H+ [extracellular space] + L-Lysine [extracellular space] => MNXM1 [cytosol_4] + MNXM1106164 [cytosol_4]
   Genes: HLX46_RS08350

1695. MNXR188333_e4_r
   MNXM1106164 [cytosol_4] => L-Lysine [extracellular space]
   Genes: HLX46_RS08350

1696. MNXR188333_e4
   L-Lysine [extracellular space] => MNXM1106164 [cytosol_4]
   Genes: HLX46_RS08350

1697. MNXR101265_e6
   L-Lysine [extracellular space] + MNXM3 [cytosol_6] + H2O [cytosol_6] => MNXM1 [cytosol_6] + MNXM40333 [cytosol_6] + MNXM9 [cytosol_6] + MNXM1106164 [cytosol_6]
   Genes: HLX48_RS02595 or HLX48_RS05260 or HLX48_RS06195

1698. MNXR101267_e6
   H+ [extracellular space] + MNXM1106164 [cytosol_6] => L-Lysine [extracellular space] + MNXM1 [cytosol_6]
   Genes: HLX48_RS04655 or HLX48_RS09545 or HLX48_RS11625

1699. MNXR101266_c6
   H+ [extracellular space] + L-Lysine [extracellular space] => MNXM1 [cytosol_6] + MNXM1106164 [cytosol_6]
   Genes: HLX48_RS12135

1700. MNXR188932_c6_r
   MNXM1 [cytosol_6] + MNXM1106022 [cytosol_6] => H+ [extracellular space] + Trehalose [extracellular space]
   Genes: HLX48_RS14025

1701. MNXR188930_e4
   Trehalose [extracellular space] + MNXM73 [cytosol_4] => MNXM23 [cytosol_4] + MNXM448 [cytosol_4]
   Genes: HLX46_RS02495 or HLX46_RS14255 or (HLX46_RS02495 and HLX46_RS02480)

1702. MNXR188932_c4
   H+ [extracellular space] + Trehalose [extracellular space] => MNXM1 [cytosol_4] + MNXM1106022 [cytosol_4]
   Genes: HLX46_RS06960 or HLX46_RS07915

1703. MNXR188928_e6
   Trehalose [extracellular space] + MNXM3 [cytosol_6] + H2O [cytosol_6] => MNXM1 [cytosol_6] + MNXM40333 [cytosol_6] + MNXM9 [cytosol_6] + MNXM1106022 [cytosol_6]
   Genes: HLX48_RS00245 and HLX48_RS06435 and HLX48_RS10755

1704. MNXR138863_c6_r
   MNXM1 [cytosol_6] + MNXM730135 [cytosol_6] => H+ [extracellular space] + Thiamin [extracellular space]
   Genes: HLX48_RS05660

1705. MNXR138863_c4
   H+ [extracellular space] + Thiamin [extracellular space] => MNXM1 [cytosol_4] + MNXM730135 [cytosol_4]

1706. MNXR104827_e6
   Thiamin [extracellular space] + MNXM3 [cytosol_6] + H2O [cytosol_6] => MNXM1 [cytosol_6] + MNXM40333 [cytosol_6] + MNXM9 [cytosol_6] + MNXM730135 [cytosol_6]
   Genes: HLX48_RS08450 and HLX48_RS08455 and HLX48_RS08460

1707. MNXR188886_c6_r
   MNXM1 [cytosol_6] + MNXM1104180 [cytosol_6] => H+ [extracellular space] + Sucrose [extracellular space]
   Genes: HLX48_RS14025

1708. Sucrose ABC transporter (periplasm)
   ATP [cytosol_14] + H2O [cytosol_14] + Sucrose [extracellular space] => H+ [cytosol_14] + Sucrose [cytosol_14] + ADP [cytosol_14] + Phosphate [cytosol_14]
   Genes: HLV39_RS06285

1709. Sucrose transport via PEP:Pyr PTS
   Phosphoenolpyruvate [cytosol_14] + Sucrose [extracellular space] => Pyruvate [cytosol_14] + Sucrose 6-phosphate [cytosol_14]
   Genes: HLV39_RS07400 and HLV39_RS14360

1710. MNXR188886_e3
   H+ [extracellular space] + Sucrose [extracellular space] => MNXM1 [cytosol_3] + MNXM1104180 [cytosol_3]
   Genes: HLX45_07180 or HLX45_07185

1711. MNXR146497_e3
   Sucrose [extracellular space] + MNXM73 [cytosol_3] => MNXM23 [cytosol_3] + MNXM725918 [cytosol_3]
   Genes: HLX45_05430

1712. MNXR188886_e7
   H+ [extracellular space] + Sucrose [extracellular space] => MNXM1 [cytosol_7] + MNXM1104180 [cytosol_7]
   Genes: HLX49_RS00260

1713. MNXR146497_e7
   Sucrose [extracellular space] + MNXM73 [cytosol_7] => MNXM23 [cytosol_7] + MNXM725918 [cytosol_7]
   Genes: HLX49_RS00050 or HLX49_RS08965 or (HLX49_RS06935 and HLX49_RS07090) or (HLX49_RS07090 and HLX49_RS16390) or (HLX49_RS06935 and HLX49_RS07090 and HLX49_RS08965)

1714. MNXR146497_e4
   Sucrose [extracellular space] + MNXM73 [cytosol_4] => MNXM23 [cytosol_4] + MNXM725918 [cytosol_4]
   Genes: HLX46_RS02495 or HLX46_RS14255 or (HLX46_RS02495 and HLX46_RS02480)

1715. MNXR146497_e6
   Sucrose [extracellular space] + MNXM73 [cytosol_6] => MNXM23 [cytosol_6] + MNXM725918 [cytosol_6]
   Genes: HLX48_RS07740 or HLX48_RS11695 or (HLX48_RS07740 and HLX48_RS11695)

1716. MNXR188886_c6
   H+ [extracellular space] + Sucrose [extracellular space] => MNXM1 [cytosol_6] + MNXM1104180 [cytosol_6]
   Genes: HLX48_RS14025

1717. MNXR178938_c6_r
   MNXM1 [cytosol_6] + MNXM1106000 [cytosol_6] => H+ [extracellular space] + Maltose [extracellular space]
   Genes: HLX48_RS06435 or HLX48_RS10060 or HLX48_RS10055 or HLX48_RS10750 or HLX48_RS14025

1718. MNXR188359_c4
   Maltose [extracellular space] + MNXM73 [cytosol_4] => MNXM23 [cytosol_4] + MNXM1104316 [cytosol_4]
   Genes: HLX46_RS05260

1719. MNXR178938_c4
   H+ [extracellular space] + Maltose [extracellular space] => MNXM1 [cytosol_4] + MNXM1106000 [cytosol_4]
   Genes: HLX46_RS06960 or HLX46_RS09025 or HLX46_RS09425 or HLX46_RS12885

1720. MNXR174892_e6
   Maltose [extracellular space] + MNXM3 [cytosol_6] + H2O [cytosol_6] => MNXM1 [cytosol_6] + MNXM40333 [cytosol_6] + MNXM9 [cytosol_6] + MNXM1106000 [cytosol_6]
   Genes: HLX48_RS00235 or HLX48_RS00240 or (HLX48_RS00240 and HLX48_RS06435) or (HLX48_RS00245 and HLX48_RS06435 and HLX48_RS10755)

1721. MNXR100260_c6_r
   MNXM1 [cytosol_6] + MNXM37 [cytosol_6] => H+ [extracellular space] + L-Glutamine [extracellular space]
   Genes: HLX48_RS07185 or HLX48_RS10590

1722. MNXR100260_c4
   H+ [extracellular space] + L-Glutamine [extracellular space] => MNXM1 [cytosol_4] + MNXM37 [cytosol_4]

1723. MNXR100258_e6
   L-Glutamine [extracellular space] + MNXM3 [cytosol_6] + H2O [cytosol_6] => MNXM1 [cytosol_6] + MNXM40333 [cytosol_6] + MNXM9 [cytosol_6] + MNXM37 [cytosol_6]
   Genes: HLX48_RS02595 or HLX48_RS05260 or HLX48_RS06195

Subsystem: Transport